One subsystem of Path2Models BMID000000140233, a genome-scale metabolic model of Thauera sp. (strain MZ1T): 18 reactions and 25 genes.
The model assigns no subsystems; reactions are grouped by the KEGG pathway of their KEGG reaction, so a group may be only a fragment of its pathway. Arrows are two-way because the pipeline did not curate directions.

reaction | equation | compartment | EC | gene rule | PMID
CDP-diacylglycerol:L-serine 3-phosphatidyltransferase | H(+) + CMP + 3-sn-phosphatidyl-L-serine ⇌ a CDP-diacylglycerol + L-serine | intracellular | 2.7.8.8 | Tmz1t_2776 or MetaCyc_GHEJ_2714_MONOMER | -
CTP:phosphatidate cytidyltransferase | H(+) + diphosphate(3-) + a CDP-diacylglycerol ⇌ H(+) + a 1,2-diacylglycerol-3-phosphate + CTP(3-) | intracellular | 2.7.7.41 | Tmz1t_2173 or MetaCyc_GHEJ_2205_MONOMER | -
acyl-CoA:1-acyl-sn-glycerol-3-phosphate 2-O-acyltransferase | a 1,2-diacylglycerol-3-phosphate + CoA ⇌ 1-acyl-sn-glycerol 3-phosphate + acyl-CoA | intracellular | 2.3.1.51 | Tmz1t_0873 or Tmz1t_3453 | -
acyl-CoA:sn-glycerol-3-phosphate 1-O-acyltransferase | CoA + 1-acyl-sn-glycerol 3-phosphate ⇌ acyl-CoA + sn-glycerol 3-phosphate(2-) | intracellular | 2.3.1.15 | Tmz1t_1193 or Tmz1t_2429 or MetaCyc_GHEJ_2363_MONOMER | -
sn-Glycero-3-phosphoethanolamine glycerophosphohydrolase | H2O + sn-glycero-3-phosphoethanolamine zwitterion ⇌ H(+) + ethanolamine + sn-glycerol 3-phosphate(2-) | intracellular | 3.1.4.2, 3.1.4.46 | Tmz1t_1701 | -
L-1-phosphatidylethanolamine:L-serine phosphatidyltransferase | ethanolamine + 3-sn-phosphatidyl-L-serine ⇌ sn-glycero-3-phosphoethanolamine zwitterion + L-serine | intracellular | 2.7.8.29 | Tmz1t_3747 | -
Phsophatidyl-L-serine carboxy-lyase | H(+) + 3-sn-phosphatidyl-L-serine ⇌ CO(2) + sn-glycero-3-phosphoethanolamine zwitterion | intracellular | 4.1.1.65 | Tmz1t_3747 or MetaCyc_GHEJ_3716_MONOMER | -
sn-Glycerol-3-phosphate:NAD+ 2-oxidoreductase | H(+) + NADH(2-) + glycerone phosphate ⇌ sn-glycerol 3-phosphate(2-) + NAD(+) | intracellular | 1.1.1.261, 1.1.1.8, 1.1.1.94 | Tmz1t_1539 | -
sn-Glycerol-3-phosphate:NADP+ 2-oxidoreductase | H(+) + NADPH + glycerone phosphate ⇌ NADP(+) + sn-glycerol 3-phosphate(2-) | intracellular | 1.1.1.261, 1.1.1.94 | Tmz1t_1539 or MetaCyc_GHEJ_1550_MONOMER | -
sn-Glycerol-3-phosphate:(acceptor) 2-oxidoreductase | H(+) + sn-glycerol 3-phosphate(2-) + FAD ⇌ H(+) + FADH2 + glycerone phosphate | intracellular | 1.1.5.3, 1.1.99.5 | Tmz1t_1243 | -
Phosphatidylglycerophosphate phosphohydrolase | H2O + 3-(3-sn-phosphatidyl)-sn-glycerol 1-phosphate ⇌ sn-glycerol 3-phosphate(2-) + phosphate | intracellular | 3.1.3.27 | Tmz1t_0713 or MetaCyc_GHEJ_718_MONOMER | -
sn-Glycero-3-phosphocholine glycerophosphohydrolase | H2O + L-alpha-glycerophosphocholine ⇌ H(+) + sn-glycerol 3-phosphate(2-) + choline | intracellular | 3.1.4.2, 3.1.4.46 | Tmz1t_1701 | -
CDP-diacylglycerol:sn-glycerol-3-phosphate 3-phosphatidyltransferase | H(+) + CMP + 3-(3-sn-phosphatidyl)-sn-glycerol 1-phosphate ⇌ a CDP-diacylglycerol + sn-glycerol 3-phosphate(2-) | intracellular | 2.7.8.5 | Tmz1t_2031 or MetaCyc_GHEJ_2058_MONOMER | -
CDP-diacylglycerol:phosphatidylglycerol 3-phosphatidyltransferase | H(+) + CMP + a cardiolipin ⇌ a CDP-diacylglycerol + sn-glycerol 3-phosphate(2-) | intracellular | 2.7.8.-, 2.7.8.5 | Tmz1t_3641 | -
R07390 | alditol + a cardiolipin ⇌ 2 sn-glycerol 3-phosphate(2-) | intracellular | 2.7.8.- | Tmz1t_3641 | -
ATP:1,2-diacylglycerol 3-phosphotransferase | H(+) + a 1,2-diacylglycerol-3-phosphate + ADP ⇌ ATP + 1,2-diacyl-sn-glycerol | intracellular | 2.7.1.107 | Tmz1t_1798 or Tmz1t_3788 or MetaCyc_GHEJ_1820_MONOMER or MetaCyc_GHEJ_2805_MONOMER or MetaCyc_GHEJ_3757_MONOMER | -
1,2-diacyl-sn-glycerol 3-phosphate phosphohydrolase | 1,2-diacyl-sn-glycerol + phosphate ⇌ a 1,2-diacylglycerol-3-phosphate + H2O | intracellular | 3.1.3.4, 3.1.3.81 | Tmz1t_1798 or Tmz1t_3788 | -
CTP:1,2-diacyl-sn-glycerol 3-phosphotransferase | H(+) + a 1,2-diacylglycerol-3-phosphate + CDP ⇌ 1,2-diacyl-sn-glycerol + CTP(3-) | intracellular | 2.7.1.174 | Tmz1t_1798 or Tmz1t_3788 | -

Genes: Tmz1t_2776, MetaCyc_GHEJ_2714_MONOMER, Tmz1t_0873, Tmz1t_3453, Tmz1t_1193, Tmz1t_2429, MetaCyc_GHEJ_2363_MONOMER, Tmz1t_1798, Tmz1t_3788, MetaCyc_GHEJ_1820_MONOMER, MetaCyc_GHEJ_2805_MONOMER, MetaCyc_GHEJ_3757_MONOMER, Tmz1t_1701, Tmz1t_1539, MetaCyc_GHEJ_1550_MONOMER, Tmz1t_1243, Tmz1t_0713, MetaCyc_GHEJ_718_MONOMER, Tmz1t_2173, MetaCyc_GHEJ_2205_MONOMER, Tmz1t_3747, MetaCyc_GHEJ_3716_MONOMER, Tmz1t_2031, MetaCyc_GHEJ_2058_MONOMER, Tmz1t_3641

Subsystem: Glycerophospholipid metabolism